One subsystem of KBase model GCF_000299235.1, a genome-scale metabolic model of Leptospirillum ferriphilum ML-04: 12 reactions and 4 genes.
The model file names no subsystems; reactions are grouped by the subsystem or pathway that their identifiers have in BiGG, VMH, KEGG or MetaCyc, so a group may be only a fragment of its pathway.

reaction | equation | compartment | EC | gene rule | PMID
solanesyl-diphosphate:4-hydroxybenzoate nonaprenyltransferase | 4-Hydroxybenzoate + Solanesyl diphosphate <=> PPi + H+ + Nonaprenyl-4-hydroxybenzoate | cytosol | 2.5.1.39 | LFML04_RS11300 | -
L-Tyrosine:2-oxoglutarate aminotransferase | 2-Oxoglutarate + L-Tyrosine <=> L-Glutamate + p-hydroxyphenylpyruvate | cytosol | 2.6.1.1, 2.6.1.5, 2.6.1.57 | (LFML04_RS06145 and LFML04_RS06220) or LFML04_RS10835 | -
all-trans-octaprenyl-diphosphate:4-hydroxybenzoate 3-octaprenyltransferase | 4-Hydroxybenzoate + Farnesylfarnesylgeraniol => PPi + H+ + 3-Octaprenyl-4-hydroxybenzoate | cytosol | 2.5.1.-, 2.5.1.39 | LFML04_RS11300 | -
3-octaprenyl-4-hydroxybenzoate carboxy-lyase | H+ + 3-Octaprenyl-4-hydroxybenzoate => CO2 + 2-Octaprenylphenol | cytosol | 4.1.1.- | - | -
Chorismate hydroxymutase | Chorismate => Isochorismate | cytosol | 5.4.4.2, 5.4.99.6 | - | -
rxn03397_c0 | S-Adenosyl-L-methionine + 2-Octaprenyl-6-methoxy-1,4-benzoquinone => S-Adenosyl-homocysteine + H+ + 2-Octaprenyl-3-methyl-6-methoxy-1,4-benzoquinone | cytosol | 2.1.1.201 | - | -
2-Octaprenyl-3-methyl-6-methoxy-1,4-benzoquinone ,NADPH2:oxygen oxidoreductase | NADPH + O2 + H+ + 2-Octaprenyl-3-methyl-6-methoxy-1,4-benzoquinone => H2O + NADP + 2-Octaprenyl-3-methyl-5-hydroxy-6-methoxy-1,4-benzoquinone | cytosol | 1.14.13.- | - | -
3-demethylubiquinone-9 3-o-methyltransferase | S-Adenosyl-L-methionine + 2-Octaprenyl-3-methyl-5-hydroxy-6-methoxy-1,4-benzoquinone => S-Adenosyl-homocysteine + H+ + Ubiquinone-8 | cytosol | 2.1.1.64 | - | -
S-adenosyl-L-methionine:3-(all-trans-octaprenyl)benzene-1,2-diol 2-O-methyltransferase | S-Adenosyl-L-methionine + 2-Octaprenyl-6-hydroxyphenol => S-Adenosyl-homocysteine + H+ + 2-Octaprenyl-6-methoxyphenol | cytosol | 2.1.1.222 | - | -
(1R,6R)-6-hydroxy-2-succinylcyclohexa-2,4-diene-1-carboxylate hydrolyase (2-succinylbenzoate-forming) | SHCHC => H2O + Succinylbenzoate | cytosol | 4.2.1.113 | - | -
O-Succinylbenzoate:CoA ligase (AMP-forming) | ATP + CoA + Succinylbenzoate => PPi + AMP + H+ + Succinylbenzoyl-CoA | cytosol | 6.2.1.26 | - | -
O-Succinylbenzoyl-CoA 1,4-dihydroxy-2-naphthoate-lyase | Succinylbenzoyl-CoA => CoA + 1-4-Dihydroxy-2-naphthoate | cytosol | 4.1.3.36 | - | -

Subsystem: Ubiquinone and other terpenoid-quinone biosynthesis